BY (cumbof/muODE): starch biosynthesis
Organism: an organism or community that the file does not name
11 reactions and 4 genes.

1. alpha-D-Glucose 1-phosphate 1,6-phosphomutase (rxn00704_c0), EC 5.4.2.2
   Glucose-1-phosphate ⇌ D-glucose-6-phosphate  (cytosol)
   Genes: CM170637_1_3411
   KEGG R08639; MetaNetX MNXR102548

2. D-glucose-6-phosphate aldose-ketose-isomerase (rxn00558_c0), EC 5.3.1.9
   D-glucose-6-phosphate ⇌ D-fructose-6-phosphate  (cytosol)
   Genes: CM170637_1_1253 or CM170637_1_5020
   KEGG R00771; MetaNetX MNXR106678

3. beta-D-Glucose 6-phosphate ketol-isomerase (rxn02380_c0), EC 5.3.1.9
   beta-D-Glucose 6-phosphate ⇌ D-fructose-6-phosphate  (cytosol)
   Genes: CM170637_1_1253 or CM170637_1_5020

4. alpha-D-Glucose 6-phosphate ketol-isomerase (rxn01977_c0), EC 5.3.1.9
   D-glucose-6-phosphate ⇌ beta-D-Glucose 6-phosphate  (cytosol)
   Genes: CM170637_1_1253 or CM170637_1_5020

5. alpha-D-glucose 1,6-phosphomutase (rxn12204_c0), EC 5.4.2.2
   Glucose-1-phosphate ⇌ beta-D-Glucose 6-phosphate  (cytosol)
   Genes: CM170637_1_3411

6. D-Ribose 1,5-phosphomutase (rxn00778_c0), EC 5.4.2.2
   Ribose 1-phosphate ⇌ ribose-5-phosphate  (cytosol)
   Genes: CM170637_1_3411
   MetaNetX MNXR106810

7. alpha-D-Hexose 1-phosphate 1,6-phosphomutase (rxn02379_c0), EC 5.4.2.2
   alpha-D-Hexose 1-phosphate ⇌ alpha-D-Hexose 6-phosphate  (cytosol)
   Genes: CM170637_1_3411
   KEGG R03319; MetaNetX MNXR108091

8. 1,4-alpha-glucan branching enzyme (glycogen -> bglycogen) (rxn08605_c0), EC 2.4.1.18
   branching glycogen → Glycogen  (cytosol)
   Genes: CM170637_1_3779

9. 1,4-alpha-glucan branching enzyme (rxn09399_c0), EC 2.4.1.18
   Amylose ⇌ Glycogen  (cytosol)
   Genes: CM170637_1_3779

10. D-Ribose 1,5-phosphomutase (rxn15115_c0), EC 5.4.2.2
   Ribose 1-phosphate ⇌ alpha-D-Ribose 5-phosphate  (cytosol)
   Genes: CM170637_1_3411

11. alpha-D-Glucose 6-phosphate ketol-isomerase (rxn15364_c0), EC 5.3.1.9
   6-O-phosphonato-alpha-D-glucopyranose ⇌ 6-O-phosphonato-beta-D-fructofuranose  (cytosol)
   Genes: CM170637_1_1253 or CM170637_1_5020